One subsystem of Model Exported from COBRA Toolbox (emilpaulitz/PCM), a genome-scale metabolic model of an organism or community that the file does not name: 7 reactions and 4 genes.

reaction | equation | compartment | EC | gene rule | PMID
Phosphoenolpyruvate:D-erythrose-4-phosphate C-(1-carboxyvinyl)transferase (phosphate hydrolysing, 2-carboxy-2-oxoethyl-forming) | H2O, water + Phosphoenolpyruvate + Erythrose 4-phosphate + 0.111225 prot_G00333 -> Orthophosphate + 3-Deoxy-D-arabino-heptulosonate-7-phosphate | chloroplast | 2.5.1.54 | ATBla_1_1G30810 | -
Phosphoenolpyruvate:D-erythrose-4-phosphate C-(1-carboxyvinyl)transferase (phosphate hydrolysing, 2-carboxy-2-oxoethyl-forming) (reversible) | Orthophosphate + 3-Deoxy-D-arabino-heptulosonate-7-phosphate + 0.111225 prot_G00333 -> H2O, water + Phosphoenolpyruvate + Erythrose 4-phosphate | chloroplast | 2.5.1.54 | ATBla_1_1G30810 | -
Phosphoenolpyruvate:D-erythrose-4-phosphate C-(1-carboxyvinyl)transferase (phosphate hydrolysing, 2-carboxy-2-oxoethyl-forming) | H2O, water + Phosphoenolpyruvate + Erythrose 4-phosphate + 0.106965 prot_G01147 -> Orthophosphate + 3-Deoxy-D-arabino-heptulosonate-7-phosphate | chloroplast | 2.5.1.54 | ATBla_1_4G40410 | -
Phosphoenolpyruvate:D-erythrose-4-phosphate C-(1-carboxyvinyl)transferase (phosphate hydrolysing, 2-carboxy-2-oxoethyl-forming) (reversible) | Orthophosphate + 3-Deoxy-D-arabino-heptulosonate-7-phosphate + 0.106965 prot_G01147 -> H2O, water + Phosphoenolpyruvate + Erythrose 4-phosphate | chloroplast | 2.5.1.54 | ATBla_1_4G40410 | -
Phosphoenolpyruvate:D-erythrose-4-phosphate C-(1-carboxyvinyl)transferase (phosphate hydrolysing, 2-carboxy-2-oxoethyl-forming) | H2O, water + Phosphoenolpyruvate + Erythrose 4-phosphate + 0.110316 prot_G01126 -> Orthophosphate + 3-Deoxy-D-arabino-heptulosonate-7-phosphate | chloroplast | 2.5.1.54 | ATBla_1_4G46870 | -
Phosphoenolpyruvate:D-erythrose-4-phosphate C-(1-carboxyvinyl)transferase (phosphate hydrolysing, 2-carboxy-2-oxoethyl-forming) (reversible) | Orthophosphate + 3-Deoxy-D-arabino-heptulosonate-7-phosphate + 0.110316 prot_G01126 -> H2O, water + Phosphoenolpyruvate + Erythrose 4-phosphate | chloroplast | 2.5.1.54 | ATBla_1_4G46870 | -
2-Dehydro-3-deoxy-D-arabino-heptonate 7-phosphate phosphate-lyase (cyclyzing) | 3-Deoxy-D-arabino-heptulosonate-7-phosphate + 0.000445233 prot_G01312 -> Orthophosphate + 3-Dehydroquinate | chloroplast | 4.2.3.4 | ATBla_1_5G64880 | -

Subsystem: MetaCyc:3-dehydroquinate biosynthesis I